One subsystem of 1400147.3 (emmamglass/ProbioticsAndWomensHealth), a genome-scale metabolic model of Enterobacter cloacae UCI 24: 10 reactions and 35 genes.
The model file names no subsystems; reactions are grouped by the subsystem or pathway that their identifiers have in BiGG, VMH, KEGG or MetaCyc, so a group may be only a fragment of its pathway.
Identifiers like rpe:RPE_1761 are KEGG genes, often of other species, which seem to stand in for this genome's matching genes.

1. ATP:selenate adenylyltransferase, EC 2.7.7.4
   Selenate + ATP <-> PPi + Adenylylselenate  (cytosol)
   Genes: rpe:RPE_1761 or actp:B6G06_02445 or enc:ECL_04101 or mno:Mnod_1799 or alus:STSP2_00020 or nio:NITINOP_1277 or brq:CIT40_27720 or mtea:DK419_27425 or lse:F1C12_08755 or sno:Snov_3279 or ecln:ECNIH4_04945

2. O-phosphorylhomoserine phosphate-lyase (adding selenocysteine), EC 2.5.1.48
   Selenocysteine + O-Phosphorylhomoserine <-> Phosphate + Selenocystathionine  (cytosol)
   Genes: ecln:ECNIH4_22190

3. Selenocystathionine L-homocysteine-lyase (deaminating), EC 4.4.1.8
   H2O + Selenocystathionine <-> NH3 + Pyruvate + Selenohomocysteine  (cytosol)
   Genes: ecln:ECNIH4_03195 or ecln:ECNIH4_03925 or ecln:ECNIH4_12940 or tta:Theth_1508

4. Se-methyl-L-selenocysteine methaneselenol-lyase (deaminating; pyruvate-forming), EC 4.4.1.16
   H2O + Se-Methylselenocysteine <-> NH3 + Pyruvate + Methaneselenol  (cytosol)
   Genes: ecln:ECNIH4_13230

5. methaneselenol:NADP+ oxidoreductase, EC 1.8.1.9
   Methylselenic acid + 2 NADPH + 3 H+ <-> Methaneselenol + 2 H2O + 2 NADP  (cytosol)
   Genes: nmg:Nmag_0784 or git:C6V83_10585 or sali:L593_11230 or elm:ELI_0642 or tac:Ta0984 or mche:BB28_13670 or ecln:ECNIH4_15095 or hdl:HALDL1_09755 or chy:CHY_0560

6. Selenomethionine methanethiol-lyase (deaminating), EC 4.4.1.1, 4.4.1.11
   Selenomethionine + H2O <-> Methaneselenol + NH3 + 2-Oxobutyrate  (cytosol)
   Genes: ecln:ECNIH4_13230

7. 5-methyltetrahydropteroyltri-L-glutamate:L-selenohomocysteine Se-methyltransferase, EC 2.1.1.13, 2.1.1.14
   5-Methyltetrahydropteroyltri-L-glutamate + Selenohomocysteine <-> Tetrahydropteroyltri-L-glutamate + Selenomethionine  (cytosol)
   Genes: ecln:ECNIH4_21785 or daa:AKL17_2636 or ecln:ECNIH4_11825 or ecln:ECNIH4_12160 or ecln:ECNIH4_21595

8. Hydrogen selenide:NADP+ oxidoreductase, EC 1.8.1.-, 1.8.1.9
   Selenite + 3 NADPH + 4 H+ <-> Selenide + 3 H2O + 3 NADP  (cytosol)
   Genes: nmg:Nmag_0784 or git:C6V83_10585 or sali:L593_11230 or elm:ELI_0642 or tac:Ta0984 or mche:BB28_13670 or ecln:ECNIH4_15095 or hdl:HALDL1_09755 or chy:CHY_0560

9. Selenide,Water Dikinase, EC 2.7.9.3
   H2O + ATP + Selenide <-> Selenophosphate + Phosphate + AMP + H+  (cytosol)
   Genes: ecln:ECNIH4_13710 or spiu:SPICUR_01395

10. Selenocysteine synthase, EC 2.9.1.1
   L-Seryl-tRNA(Sec) + Selenophosphate <-> L-Selenocysteinyl-tRNA(Sec) + Phosphate + 2 H+  (cytosol)
   Genes: ecln:ECNIH4_20405 or ecln:ECNIH4_00915

Genes: rpe:RPE_1761, actp:B6G06_02445, enc:ECL_04101, mno:Mnod_1799, alus:STSP2_00020, nio:NITINOP_1277, brq:CIT40_27720, mtea:DK419_27425, lse:F1C12_08755, sno:Snov_3279, ecln:ECNIH4_04945, ecln:ECNIH4_22190, nmg:Nmag_0784, git:C6V83_10585, sali:L593_11230, elm:ELI_0642, tac:Ta0984, mche:BB28_13670, ecln:ECNIH4_15095, hdl:HALDL1_09755, chy:CHY_0560, ecln:ECNIH4_13710, spiu:SPICUR_01395, ecln:ECNIH4_03195, ecln:ECNIH4_03925, ecln:ECNIH4_12940, tta:Theth_1508, ecln:ECNIH4_21785, daa:AKL17_2636, ecln:ECNIH4_11825, ecln:ECNIH4_12160, ecln:ECNIH4_21595, ecln:ECNIH4_20405, ecln:ECNIH4_00915, ecln:ECNIH4_13230

Subsystem: Selenocompound metabolism